Path2Models BMID000000142271: Vitamin B6 metabolism
Organism: Bartonella vinsonii subsp. berkhoffii (strain Winnie)
9 reactions and 5 genes.
The model assigns no subsystems; reactions are grouped by the KEGG pathway of their KEGG reaction, so a group may be only a fragment of its pathway. Arrows are two-way because the pipeline did not curate directions.

1. Pyridoxamine:oxygen oxidoreductase (deaminating), EC 1.4.3.5
   H2O + dioxygen + pyridoxaminium(1+) ⇌ NH4(+) + hydrogen peroxide + pyridoxal  (intracellular)
   Genes: BVwin_03270

2. Pyridoxamine-5'-phosphate:oxygen oxidoreductase (deaminating), EC 1.4.3.5
   H2O + pyridoxamine 5'-phosphate(1-) + dioxygen ⇌ NH4(+) + pyridoxal 5'-phosphate + hydrogen peroxide  (intracellular)
   Genes: BVwin_03270

3. Pyridoxine 5-phosphate:oxygen oxidoreductase, EC 1.4.3.5
   dioxygen + pyridoxine 5'-phosphate(2-) ⇌ pyridoxal 5'-phosphate + hydrogen peroxide  (intracellular)
   Genes: BVwin_03270

4. Pyridoxine:oxygen oxidoreductase (deaminating), EC 1.1.3.12, 1.4.3.5
   dioxygen + pyridoxine ⇌ hydrogen peroxide + pyridoxal  (intracellular)
   Genes: BVwin_03270

5. Pyridoxine:NADP+ 4-oxidoreductase, EC 1.1.1.65
   H(+) + pyridoxal + NADPH ⇌ pyridoxine + NADP(+)  (intracellular)
   Genes: BVwin_03270

6. NAD-dependent threonine 4-phosphate dehydrogenase, EC 1.1.1.262
   2 H(+) + NADH(2-) + (2S)-2-amino-3-oxo-4-(phosphonatooxy)butanoate ⇌ 4-(phosphonooxy)-L-threonine + NAD(+)  (intracellular)
   Genes: BVwin_04780

7. O-Phospho-4-hydroxy-L-threonine phospho-lyase (adding water), EC 4.2.3.1
   H2O + 4-(phosphonooxy)-L-threonine ⇌ 4-hydroxy-L-threonine + phosphate  (intracellular)
   Genes: BVwin_03460

8. O-Phospho-4-hydroxy-L-threonine:2-oxoglutarate aminotransferase, EC 2.6.1.52
   2-oxoglutarate + 4-(phosphonooxy)-L-threonine ⇌ (R)-3-hydroxy-2-oxo-4-(phosphonatoooxy)butanoate + L-glutamate  (intracellular)
   Genes: BVwin_02760

9. pyridoxine 5'-phosphate synthase, EC 2.6.99.2
   H(+) + 2 H2O + pyridoxine 5'-phosphate(2-) + phosphate ⇌ 3-ammonio-2-oxopropyl phosphate(1-) + 1-deoxy-D-xylulose 5-phosphate(2-)  (intracellular)
   Genes: BVwin_06310